Anaplerotic Reactions in an organism or community that the file does not name
Subsystem of E3M18 (sirno/niche_expansion_data), a genome-scale metabolic model of an organism or community that the file does not name. It holds 5 reactions and 6 genes.
The model file names no subsystems; reactions are grouped by the subsystem or pathway that their identifiers have in BiGG, VMH, KEGG or MetaCyc, so a group may be only a fragment of its pathway.

- L-Malate + NADP+ -> CO2 + NADPH + Pyruvate in the cytosol. Malic enzyme (NADP) (EC 1.1.1.40), encoded by SEED_fig_6666666_289143_peg_1781.
- H2O + Diphosphate -> H+ + 2 Phosphate in the cytosol. Inorganic diphosphatase (EC 3.6.1.1), encoded by SEED_fig_6666666_289143_peg_208 or SEED_fig_6666666_289143_peg_2265 or SEED_fig_6666666_289143_peg_4897.
- H2O + Inorganic triphosphate -> H+ + Phosphate + Diphosphate in the cytosol. Inorganic triphosphatase (EC 3.6.1.25), encoded by SEED_fig_6666666_289143_peg_208 or SEED_fig_6666666_289143_peg_2265.
- CO2 + H2O + Phosphoenolpyruvate -> H+ + Oxaloacetate + Phosphate in the cytosol. Phosphoenolpyruvate carboxylase (EC 4.1.1.31), encoded by SEED_fig_6666666_289143_peg_1614.
- ATP + Oxaloacetate -> ADP + CO2 + Phosphoenolpyruvate in the cytosol. Phosphoenolpyruvate carboxykinase (EC 4.1.1.49), encoded by SEED_fig_6666666_289143_peg_309.

Genes: SEED_fig_6666666_289143_peg_1781, SEED_fig_6666666_289143_peg_208, SEED_fig_6666666_289143_peg_2265, SEED_fig_6666666_289143_peg_4897, SEED_fig_6666666_289143_peg_1614, SEED_fig_6666666_289143_peg_309